# Peptidoglycan biosynthesis - Lactiplantibacillus plantarum WCFS1
KEGG pathway lpl00550
Organism: Lactiplantibacillus plantarum WCFS1 (Prokaryotes > Bacteria > Bacilli > Lactiplantibacillus)
Derived from the reference map by orthology, which does not show that the pathway is active here.
Class: Metabolism > Glycan biosynthesis and metabolism

Peptidoglycan is a macromolecule made of long aminosugar strands cross-linked by short peptides. It forms the cell wall in bacteria surrounding the cytoplasmic membrane. The glycan strands are typically comprised of repeating N-acetylglucosamine (GlcNAc) and N-acetylmuramic acid (MurNAc) disaccharides. Each MurNAc is linked to a peptide of three to five amino acid residues. Disaccharide subunits are first assembled on the cytoplasmic side of the bacterial membrane on a polyisoprenoid anchor (lipid I and II). Polymerization of disaccharide subunits by transglycosylases and cross-linking of glycan strands by transpeptidases occur on the other side of the membrane. Bacterial cell wall biosynthesis inhibitors form a major class of antibiotics.

Reactions:
UDP-N-acetyl-alpha-D-glucosamine => UDP-N-acetyl-3-(1-carboxyvinyl)-D-glucosamine. Phosphoenolpyruvate + UDP-N-acetyl-alpha-D-glucosamine <=> UDP-N-acetyl-3-(1-carboxyvinyl)-D-glucosamine + Orthophosphate (R00660, EC 2.5.1.7). Catalysed by UDP-N-acetylglucosamine 1-carboxyvinyltransferase: murA1 (lp_0510), murA2 (lp_2361).
UDP-N-acetyl-3-(1-carboxyvinyl)-D-glucosamine => UDP-N-acetylmuramate. UDP-N-acetylmuramate + NAD+ <=> UDP-N-acetyl-3-(1-carboxyvinyl)-D-glucosamine + NADH + H+ (R03191, EC 1.3.1.98). Catalysed by UDP-N-acetylmuramate dehydrogenase: murB (lp_0814).
UDP-N-acetylmuramate => UDP-N-acetylmuramoyl-L-alanine. ATP + UDP-N-acetylmuramate + L-Alanine <=> ADP + Orthophosphate + UDP-N-acetylmuramoyl-L-alanine (R03193, EC 6.3.2.8). Catalysed by UDP-N-acetylmuramate--alanine ligase: murC (lp_1462).
UDP-N-acetylmuramoyl-L-alanine => UDP-N-acetylmuramoyl-L-alanyl-D-glutamate. ATP + UDP-N-acetylmuramoyl-L-alanine + D-Glutamate <=> ADP + Orthophosphate + UDP-N-acetylmuramoyl-L-alanyl-D-glutamate (R02783, EC 6.3.2.9). Catalysed by UDP-N-acetylmuramoylalanine--D-glutamate ligase: murD (lp_2197).
UDP-N-acetylmuramoyl-L-alanyl-gamma-D-glutamyl-L-lysine + D-Alanyl-D-alanine => UDPMurNAc(oyl-L-Ala-D-gamma-Glu-L-Lys-D-Ala-D-Ala). ATP + UDP-N-acetylmuramoyl-L-alanyl-gamma-D-glutamyl-L-lysine + D-Alanyl-D-alanine <=> ADP + Orthophosphate + UDPMurNAc(oyl-L-Ala-D-gamma-Glu-L-Lys-D-Ala-D-Ala) (R04573, EC 6.3.2.10). Catalysed by UDP-N-acetylmuramoyl-tripeptide--D-alanyl-D-alanine ligase: murF (lp_0518).
UDPMurNAc(oyl-L-Ala-D-gamma-Glu-L-Lys-D-Ala-D-Ala) + di-trans,poly-cis-Undecaprenyl phosphate => MurAc(oyl-L-Ala-D-gamma-Glu-L-Lys-D-Ala-D-Ala)-diphospho-undecaprenol. UDPMurNAc(oyl-L-Ala-D-gamma-Glu-L-Lys-D-Ala-D-Ala) + di-trans,poly-cis-Undecaprenyl phosphate <=> UMP + MurAc(oyl-L-Ala-D-gamma-Glu-L-Lys-D-Ala-D-Ala)-diphospho-undecaprenol (R05629, EC 2.7.8.13). Catalysed by phospho-N-acetylmuramoyl-pentapeptide-transferase: mraY (lp_2199).
MurAc(oyl-L-Ala-D-gamma-Glu-L-Lys-D-Ala-D-Ala)-diphospho-undecaprenol => Undecaprenyl-diphospho-N-acetylmuramoyl-(N-acetylglucosamine)-L-alanyl-gamma-D-glutamyl-L-lysyl-D-alanyl-D-alanine. MurAc(oyl-L-Ala-D-gamma-Glu-L-Lys-D-Ala-D-Ala)-diphospho-undecaprenol + UDP-N-acetyl-alpha-D-glucosamine <=> Undecaprenyl-diphospho-N-acetylmuramoyl-(N-acetylglucosamine)-L-alanyl-gamma-D-glutamyl-L-lysyl-D-alanyl-D-alanine + UDP (R05662, EC 2.4.1.227). Catalysed by UDP-N-acetylglucosamine--N-acetylmuramyl-(pentapeptide) pyrophosphoryl-undecaprenol N-acetylglucosamine transferase: murG (lp_2196).
Undecaprenyl-diphospho-N-acetylmuramoyl-(N-acetylglucosamine)-L-alanyl-gamma-D-glutamyl-L-lysyl-D-alanyl-D-alanine => Undecaprenyl-diphospho-N-acetylmuramoyl-(N-acetylglucosamine)-L-alanyl-D-isoglutaminyl-L-lysyl-D-alanyl-D-alanine. ATP + Undecaprenyl-diphospho-N-acetylmuramoyl-(N-acetylglucosamine)-L-alanyl-gamma-D-glutamyl-L-lysyl-D-alanyl-D-alanine + Ammonia <=> ADP + Orthophosphate + Undecaprenyl-diphospho-N-acetylmuramoyl-(N-acetylglucosamine)-L-alanyl-D-isoglutaminyl-L-lysyl-D-alanyl-D-alanine (R05030, EC 6.3.5.13). Catalysed by lipid II isoglutaminyl synthase (glutamine-hydrolysing): lp_2382; lipid II isoglutaminyl synthase (glutamine-hydrolysing): lp_2380.
UDP-N-acetylmuramoyl-L-alanyl-D-glutamate => UDP-N-acetylmuramoyl-L-alanyl-gamma-D-glutamyl-meso-2,6-diaminopimelate. ATP + UDP-N-acetylmuramoyl-L-alanyl-D-glutamate + meso-2,6-Diaminoheptanedioate <=> ADP + Orthophosphate + UDP-N-acetylmuramoyl-L-alanyl-gamma-D-glutamyl-meso-2,6-diaminopimelate (R02788, EC 6.3.2.13). Catalysed by UDP-N-acetylmuramoyl-L-alanyl-D-glutamate--2,6-diaminopimelate ligase: murE1 (lp_0977).
UDP-N-acetylmuramoyl-L-alanyl-gamma-D-glutamyl-meso-2,6-diaminopimelate + D-Alanyl-D-alanine => UDP-N-acetylmuramoyl-L-alanyl-D-glutamyl-6-carboxy-L-lysyl-D-alanyl-D-alanine. ATP + UDP-N-acetylmuramoyl-L-alanyl-gamma-D-glutamyl-meso-2,6-diaminopimelate + D-Alanyl-D-alanine <=> ADP + Orthophosphate + UDP-N-acetylmuramoyl-L-alanyl-D-glutamyl-6-carboxy-L-lysyl-D-alanyl-D-alanine (R04617, EC 6.3.2.10). Catalysed by UDP-N-acetylmuramoyl-tripeptide--D-alanyl-D-alanine ligase: murF.
UDP-N-acetylmuramoyl-L-alanyl-D-glutamyl-6-carboxy-L-lysyl-D-alanyl-D-alanine + di-trans,poly-cis-Undecaprenyl phosphate => Undecaprenyl-diphospho-N-acetylmuramoyl-L-alanyl-D-glutamyl-meso-2,6-diaminopimeloyl-D-alanyl-D-alanine. UDP-N-acetylmuramoyl-L-alanyl-D-glutamyl-6-carboxy-L-lysyl-D-alanyl-D-alanine + di-trans,poly-cis-Undecaprenyl phosphate <=> UMP + Undecaprenyl-diphospho-N-acetylmuramoyl-L-alanyl-D-glutamyl-meso-2,6-diaminopimeloyl-D-alanyl-D-alanine (R05630, EC 2.7.8.13). Catalysed by phospho-N-acetylmuramoyl-pentapeptide-transferase: mraY.
Undecaprenyl-diphospho-N-acetylmuramoyl-L-alanyl-D-glutamyl-meso-2,6-diaminopimeloyl-D-alanyl-D-alanine => Undecaprenyl-diphospho-N-acetylmuramoyl-(N-acetylglucosamine)-L-alanyl-D-glutamyl-meso-2,6-diaminopimeloyl-D-alanyl-D-alanine. Undecaprenyl-diphospho-N-acetylmuramoyl-L-alanyl-D-glutamyl-meso-2,6-diaminopimeloyl-D-alanyl-D-alanine + UDP-N-acetyl-alpha-D-glucosamine <=> Undecaprenyl-diphospho-N-acetylmuramoyl-(N-acetylglucosamine)-L-alanyl-D-glutamyl-meso-2,6-diaminopimeloyl-D-alanyl-D-alanine + UDP (R05032, EC 2.4.1.227). Catalysed by UDP-N-acetylglucosamine--N-acetylmuramyl-(pentapeptide) pyrophosphoryl-undecaprenol N-acetylglucosamine transferase: murG.
UDP-N-acetyl-3-(1-carboxyvinyl)-D-glucosamine => UDP-N-acetylmuramate. UDP-N-acetylmuramate + NADP+ <=> UDP-N-acetyl-3-(1-carboxyvinyl)-D-glucosamine + NADPH + H+ (R03192, EC 1.3.1.98). Catalysed by UDP-N-acetylmuramate dehydrogenase: murB.
D-Alanine <=> D-Alanyl-D-alanine. ATP + 2 D-Alanine <=> ADP + Orthophosphate + D-Alanyl-D-alanine (R01150, EC 6.3.2.4). Catalysed by D-alanine-D-alanine ligase: ddl (lp_2345).
di-trans,poly-cis-Undecaprenol => di-trans,poly-cis-Undecaprenyl phosphate. ATP + di-trans,poly-cis-Undecaprenol <=> ADP + di-trans,poly-cis-Undecaprenyl phosphate (R05626, EC 2.7.1.66). Catalysed by undecaprenol kinase: dgk (lp_1968).
trans,trans-Farnesyl diphosphate => di-trans,poly-cis-Undecaprenyl diphosphate. trans,trans-Farnesyl diphosphate + 8 Isopentenyl diphosphate <=> di-trans,poly-cis-Undecaprenyl diphosphate + 8 Diphosphate (R06447, EC 2.5.1.31). Catalysed by undecaprenyl diphosphate synthase: uppS (lp_2051).
di-trans,poly-cis-Undecaprenyl diphosphate => di-trans,poly-cis-Undecaprenyl phosphate. di-trans,poly-cis-Undecaprenyl diphosphate + H2O <=> di-trans,poly-cis-Undecaprenyl phosphate + Orthophosphate (R05627, EC 3.6.1.27). Catalysed by undecaprenyl-diphosphatase: uppP (lp_3407); undecaprenyl-diphosphatase: lp_1315.

Other genes on the map:
pbp1A (lp_1751): transpeptidase-transglycosylase (penicillin binding protein 1A) [K05366; EC 2.4.99.28, 3.4.16.4]
pbp2A (lp_1413): transpeptidase-transglycosylase (penicillin binding protein 2A) [K12555; EC 2.4.99.28, 3.4.16.4]
pbp2B (lp_2200): transpeptidase, penicillin binding protein 2B [K08724]
pbp2x (lp_1568): transpeptidase (penicillin binding protein 2B) [K21465]
dacA1 (lp_3189): serine-type D-Ala-D-Ala carboxypeptidase [K07258; EC 3.4.16.4]
dacA2 (lp_1278): serine-type D-Ala-D-Ala carboxypeptidase [K07258; EC 3.4.16.4]
dacB (lp_1010): serine-type D-Ala-D-Ala carboxypeptidase [K07260; EC 3.4.17.14]
